Steroid metabolism in Klebsiella pneumoniae UHKPC81
Subsystem of AGORA2 Klebsiella pneumoniae UHKPC81, a genome-scale metabolic model of Klebsiella pneumoniae UHKPC81, version 2.01. It holds 7 reactions and 14 genes.
Reactions are grouped by the subsystem they have in other AGORA2 strains.

- Acetyl-CoA + cortisol <=> CoA + Hydrocortisone acetate in the cytoplasm. Acetyl-CoA:cortisol O-acetyltransferase, encoded by WP_002922426.1.
- 5alpha-Cholestan-3-one + NADP+ <=> 4-Cholesten-3-one + H+ + NADPH in the cytoplasm. 5alpha-cholestan-3-one:NADP+ delta7-oxidoreductase, encoded by WP_004143751.1.
- 25(S)-trihydroxycoprostanoyl-CoA + NAD+ <=> 3a,7a-Dihydroxy-5b-24-oxocholestanoyl-CoA + H+ + NADH in the cytoplasm. 3alpha,7alpha,24-trihydroxy-5beta-cholestanoyl-CoA oxidoreductase (NAD), encoded by HK36_RS19770 or HK36_RS20540 or WP_071526697.1 or HK36_RS00490.
- H2O + cholesterol ester <=> R total 2 position + cholesterol + H+ in the cytoplasm. cholesterol ester acylhydrolase, encoded by HK36_RS16320 or WP_004174805.1 or WP_044784710.1.
- 11-deoxycorticosterone <=> 20-Hydroxy-3-oxopregn-4-en-21-al in the cytoplasm. 11-Deoxycorticosterone ketol-isomerase, encoded by HK36_RS04190 or WP_020802703.1.
- 20-hydroxycholesterol + H+ + NADPH + O2 => 17Alpha,20Alpha-Dihydroxycholesterol + H2O + NADP+ in the cytoplasm. 20Alpha-Hydroxycholesterol, Hydrogen-Donor:Oxygen Oxidoreductase (17-Alpha-Hydroxylating) (EC 1.14.99.9), encoded by WP_000105636.1 or WP_000209296.1.
- 3beta-hydroxyandrost-5-en-17-one 3-sulfate(1-) + H2O => 3beta-hydroxyandrost-5-en-17-one + H+ + sulfate in the cytoplasm. Steryl-Sulfatase (EC 3.1.6.2), encoded by HK36_RS24845.